Path2Models BMID000000142273: Methane metabolism
Organism: Escherichia coli (strain ATCC 9637 / CCM 2024 / DSM 1116 / NCIMB 8666 / NRRL B-766 / W)
31 reactions and 72 genes.
The model assigns no subsystems; reactions are grouped by the KEGG pathway of their KEGG reaction, so a group may be only a fragment of its pathway. Arrows are two-way because the pipeline did not curate directions.

1. D-fructose-1,6-bisphosphate D-glyceraldehyde-3-phosphate-lyase (glycerone-phosphate-forming), EC 4.1.2.13
   D-fructofuranose 1,6-bisphosphate(4-) <-> D-glyceraldehyde 3-phosphate + glycerone phosphate  (intracellular)
   Genes: ECW_m2298 or ECW_m3180 or MetaCyc_GJE5_1939_MONOMER or MetaCyc_GJE5_2295_MONOMER or MetaCyc_GJE5_3174_MONOMER or MetaCyc_GJE5_4175_MONOMER
   KEGG R01068, R01070

2. ATP:glycerone phosphotransferase, EC 2.7.1.29
   H(+) + ADP + glycerone phosphate <-> ATP + glycerone  (intracellular)
   Genes: ECW_m1285 or ECW_m1286
   KEGG R01011

3. ATP:D-fructose-6-phosphate 1-phosphotransferase, EC 2.7.1.11
   H(+) + D-fructofuranose 1,6-bisphosphate(4-) + ADP <-> ATP + beta-D-fructofuranose 6-phosphate(2-)  (intracellular)
   Genes: ECW_m1892 or ECW_m4268 or ECW_m4277 or ECW_m4593 or MetaCyc_GJE5_1889_MONOMER or MetaCyc_GJE5_4258_MONOMER
   KEGG R00756, R04779

4. D-Fructose-1,6-bisphosphate 1-phosphohydrolase, EC 3.1.3.11
   H2O + D-fructofuranose 1,6-bisphosphate(4-) <-> beta-D-fructofuranose 6-phosphate(2-) + phosphate  (intracellular)
   Genes: ECW_m4277 or ECW_m4593 or ECW_m1892 or ECW_m4268 or MetaCyc_GJE5_4579_MONOMER
   KEGG R00762, R04780

5. 3-Phosphoserine:2-oxoglutarate aminotransferase, EC 2.6.1.52
   2-oxoglutarate + O-phospho-L-serine <-> 3-phospho-hydroxypyruvate + L-glutamate  (intracellular)
   Genes: ECW_m1017 or MetaCyc_GJE5_1014_MONOMER
   KEGG R04173

6. 3-Phospho-D-glycerate:NAD+ 2-oxidoreductase, EC 1.1.1.95
   H(+) + NADH(2-) + 3-phospho-hydroxypyruvate <-> 3-phospho-D-glycerate + NAD(+)  (intracellular)
   Genes: ECW_m3168 or MetaCyc_GJE5_3162_MONOMER
   KEGG R01513

7. 2-Phospho-D-glycerate 2,3-phosphomutase, EC 5.4.2.1, 5.4.2.4
   3-phospho-D-glycerate <-> 2-phospho-D-glycerate  (intracellular)
   Genes: ECW_m0810 or ECW_m3891 or ECW_m4757 or MetaCyc_GJE5_809_MONOMER or MetaCyc_GJE5_3881_MONOMER or MetaCyc_GJE5_4742_MONOMER
   KEGG R01518

8. 2-phospho-D-glycerate hydro-lyase (phosphoenolpyruvate-forming), EC 4.2.1.11
   H2O + phosphoenolpyruvate <-> 2-phospho-D-glycerate  (intracellular)
   Genes: ECW_m2988 or MetaCyc_GJE5_2982_MONOMER
   KEGG R00658

9. ATP:(R)-glycerate 2-phosphotransferase, EC 2.7.1.165, 2.7.1.31
   H(+) + 2-phospho-D-glycerate + ADP <-> D-glycerate + ATP  (intracellular)
   Genes: MetaCyc_GJE5_3384_MONOMER
   KEGG R08572

10. D-Glycerate:NAD+ 2-oxidoreductase, EC 1.1.1.26, 1.1.1.29, 1.1.1.79, 1.1.1.81
   H(+) + NADH(2-) + 3-hydroxypyruvate <-> D-glycerate + NAD(+)  (intracellular)
   Genes: ECW_m1141
   KEGG R01388

11. (S)-malate:NAD+ oxidoreductase, EC 1.1.1.299, 1.1.1.37, 1.1.1.38
   H(+) + NADH(2-) + oxaloacetate <-> NAD(+) + (S)-malate  (intracellular)
   Genes: ECW_m3503 or MetaCyc_GJE5_3494_MONOMER
   KEGG R00342

12. (S)-Malate:CoA ligase (ADP-forming), EC 6.2.1.9
   CoA + ATP + (S)-malate <-> (S)-malyl-CoA + ADP + phosphate  (intracellular)
   Genes: MetaCyc_GJE5_781_MONOMER
   KEGG R01256

13. (3S)-3-carboxy-3-hydroxypropanoyl-CoA glyoxylate-lyase (acetyl-CoA-forming), EC 4.1.3.24
   acetyl-CoA(4-) + glyoxylate <-> (S)-malyl-CoA  (intracellular)
   KEGG R00473

14. Formate:NAD+ oxidoreductase, EC 1.2.1.2
   formate + NAD(+) <-> NADH(2-) + CO(2)  (intracellular)
   Genes: ECW_m1602 or ECW_m1603 or ECW_m1604 or ECW_m4201 or ECW_m4202 or ECW_m4203 or ECW_m4445
   KEGG R00519

15. phosphate:oxaloacetate carboxy-lyase (adding phosphate;phosphoenolpyruvate-forming), EC 4.1.1.31
   H(+) + oxaloacetate + phosphate <-> CO(2) + H2O + phosphoenolpyruvate  (intracellular)
   Genes: ECW_m4312 or ECW_m3658
   KEGG R00345

16. pyruvate:ferredoxin 2-oxidoreductase (CoA-acetylating), EC 1.2.7.-, 1.2.7.1
   H(+) + CO(2) + reduced ferredoxin + acetyl-CoA(4-) <-> CoA + oxidized ferredoxin + pyruvate  (intracellular)
   Genes: ECW_m0111 or ECW_m0112 or ECW_m0113 or ECW_m0881 or ECW_m1013 or ECW_m3383 or ECW_m4307 or ECW_m1511 or MetaCyc_GJE5_1508_MONOMER
   KEGG R01196

17. ATP:pyruvate,water phosphotransferase, EC 2.7.9.2
   H2O + pyruvate + ATP <-> 2 H(+) + AMP + phosphoenolpyruvate + phosphate  (intracellular)
   Genes: ECW_m1871 or ECW_m1843 or ECW_m2029 or MetaCyc_GJE5_1868_MONOMER
   KEGG R00199

18. formate:NADP+ oxidoreductase, EC 1.2.1.2, 1.2.1.43
   formate + NADP(+) <-> CO(2) + NADPH  (intracellular)
   Genes: ECW_m1602 or ECW_m1603 or ECW_m1604 or ECW_m4201 or ECW_m4202 or ECW_m4203 or ECW_m4445
   KEGG R00134

19. S-(hydroxymethyl)glutathione dehydrogenase, EC 1.-.-.-, 1.1.1.284
   H(+) + NADH(2-) + S-formylglutathionate(1-) <-> S-(hydroxymethyl)glutathione(1-) + NAD(+)  (intracellular)
   Genes: ECW_m0434
   KEGG R06983

20. S-(hydroxymethyl)glutathione synthase, EC 4.4.1.22
   formaldehyde + glutathione <-> S-(hydroxymethyl)glutathione(1-)  (intracellular)
   KEGG R06982

21. methanol:NAD+ oxidoreductase, EC 1.1.1.244
   H(+) + NADH(2-) + formaldehyde <-> methanol + NAD(+)  (intracellular)
   Genes: ECW_m1901 or ECW_m4299
   KEGG R00605

22. Methanol:oxygen oxidereductase, EC 1.1.3.13
   hydrogen peroxide + formaldehyde <-> methanol + dioxygen  (intracellular)
   Genes: ECW_m1901 or ECW_m4299
   KEGG R00608

23. methanol:ferricytochrome-c oxidoreductase, EC 1.1.2.7
   2 H(+) + 2 ferrocytochrome c + formaldehyde <-> methanol + 2 ferricytochrome c  (intracellular)
   Genes: ECW_m1901 or ECW_m4299
   KEGG R01146

24. O-phospho-L-serine phosphohydrolase, EC 3.1.3.2, 3.1.3.26, 3.1.3.3, 3.1.3.8
   H2O + O-phospho-L-serine <-> L-serine + phosphate  (intracellular)
   Genes: ECW_m4750 or MetaCyc_GJE5_4735_MONOMER
   KEGG R00582

25. 5,10-Methylenetetrahydrofolate:glycine hydroxymethyltransferase, EC 2.1.2.1
   (6R)-5,10-methylenetetrahydrofolate + H2O + glycine <-> L-serine + (6S)-5,6,7,8-tetrahydrofolate  (intracellular)
   Genes: ECW_m2777 or ECW_m3158 or MetaCyc_GJE5_2773_MONOMER
   KEGG R00945

26. 5,10-methylenetetrahydromethanopterin:glycine hydroxymethyltransferase, EC 2.1.2.-, 2.1.2.1
   H2O + glycine + 5,10-methylenetetrahydromethanopterin(3-) <-> L-serine + 5,6,7,8-tetrahydromethanopterin(3-)  (intracellular)
   Genes: ECW_m2777
   KEGG R09099

27. L-Serine:glyoxylate aminotransferase, EC 2.6.1.45
   L-serine + glyoxylate <-> glycine + 3-hydroxypyruvate  (intracellular)
   Genes: ECW_m2777
   KEGG R00588

28. acetyl-CoA:phosphate acetyltransferase, EC 2.3.1.8
   CoA + acetyl phosphate(2-) <-> acetyl-CoA(4-) + phosphate  (intracellular)
   Genes: ECW_m2486 or ECW_m2677 or MetaCyc_GJE5_2482_MONOMER
   KEGG R00230

29. Acetate:CoA ligase (AMP-forming), EC 6.2.1.1
   diphosphate(3-) + AMP + acetyl-CoA(4-) <-> CoA + acetate + ATP  (intracellular)
   Genes: ECW_m4435 or MetaCyc_GJE5_412_MONOMER or MetaCyc_GJE5_4422_MONOMER
   KEGG R00235

30. ATP:acetate phosphotransferase, EC 2.7.2.1, 2.7.2.15
   acetyl phosphate(2-) + ADP <-> acetate + ATP  (intracellular)
   Genes: ECW_m2485 or MetaCyc_GJE5_2481_MONOMER
   KEGG R00315

31. S-Formylglutathione hydrolase, EC 3.1.2.12
   H2O + S-formylglutathionate(1-) <-> H(+) + formate + glutathione  (intracellular)
   Genes: ECW_m0433 or ECW_m2355
   KEGG R00527

Genes: ECW_m2298, ECW_m3180, MetaCyc_GJE5_1939_MONOMER, MetaCyc_GJE5_2295_MONOMER, MetaCyc_GJE5_3174_MONOMER, MetaCyc_GJE5_4175_MONOMER, ECW_m2988, MetaCyc_GJE5_2982_MONOMER, ECW_m0810, ECW_m3891, ECW_m4757, MetaCyc_GJE5_809_MONOMER, MetaCyc_GJE5_3881_MONOMER, MetaCyc_GJE5_4742_MONOMER, ECW_m1892, ECW_m4268, ECW_m4277, ECW_m4593, MetaCyc_GJE5_1889_MONOMER, MetaCyc_GJE5_4258_MONOMER, MetaCyc_GJE5_4579_MONOMER, ECW_m4435, MetaCyc_GJE5_412_MONOMER, MetaCyc_GJE5_4422_MONOMER, ECW_m3503, MetaCyc_GJE5_3494_MONOMER, ECW_m3168, MetaCyc_GJE5_3162_MONOMER, ECW_m1017, MetaCyc_GJE5_1014_MONOMER, ECW_m4750, MetaCyc_GJE5_4735_MONOMER, ECW_m2777, ECW_m3158, MetaCyc_GJE5_2773_MONOMER, ECW_m1141, ECW_m2486, ECW_m2677, MetaCyc_GJE5_2482_MONOMER, ECW_m2485, MetaCyc_GJE5_2481_MONOMER, ECW_m1285, ECW_m1286, ECW_m4312, ECW_m3658, ECW_m1871, ECW_m1843, ECW_m2029, MetaCyc_GJE5_1868_MONOMER, ECW_m1602, ECW_m1603, ECW_m1604, ECW_m4201, ECW_m4202, ECW_m4203, ECW_m4445, ECW_m0433, ECW_m2355, ECW_m0434, ECW_m1901, ECW_m4299, ECW_m0111, ECW_m0112, ECW_m0113, ECW_m0881, ECW_m1013, ECW_m3383, ECW_m4307, ECW_m1511, MetaCyc_GJE5_1508_MONOMER, MetaCyc_GJE5_3384_MONOMER, MetaCyc_GJE5_781_MONOMER